Butanoate metabolism in Escherichia coli MP021552 8
Subsystem of AGORA2 Escherichia coli MP021552 8, a genome-scale metabolic model of Escherichia coli MP021552 8, version 2.01. It holds 10 reactions and 11 genes.

1. (S)-3-Hydroxybutanoyl-coa[c] 3-epimerase (3HBCOAE), EC 5.1.2.3
   (S)-3-hydroxybutanoyl-CoA(4-) ⇌ (R)-3-hydroxybutanoyl-CoA(4-)  (cytosol)
   Genes: (ECMP0215528_RS13580 or ECMP0215528_RS21615) or (ECMP0215528_RS21615 or ECMP0215528_RS13580)

2. Acetyl-CoA:acetoacetyl-CoA transferase, reversible (ACACCTr), EC 2.8.3.8
   Acetoacetyl-CoA + Acetate ⇌ Acetoacetate + Acetyl-CoA  (cytosol)
   Genes: (ECMP0215528_RS09770 or ECMP0215528_RS12735) and (ECMP0215528_RS09770 or ECMP0215528_RS12730)

3. (R)-3-Hydroxybutanoate:NAD+ oxidoreductase (BDH), EC 1.1.1.30
   (R)-3-hydroxybutyrate + NAD+ ⇌ Acetoacetate + H+ + NADH  (cytosol)
   Genes: ECMP0215528_RS15630

4. Acetyl-CoA:butyrate-CoA transferase, reversible (BUTCTr), EC 2.8.3.8
   Acetate + Butanoyl-CoA ⇌ Acetyl-CoA + Butyrate  (cytosol)
   Genes: (ECMP0215528_RS09770 or ECMP0215528_RS12730) and (ECMP0215528_RS12735 or ECMP0215528_RS09770)

5. glutaryl-CoA dehydrogenase (GLUTCOADH2), EC 1.3.8.6
   FAD + glutaryl-CoA(5-) + H+ → crotonoyl-CoA(4-) + CO2 + FADH2  (cytosol)

6. acyl-CoA dehydrogenase (butanoyl-CoA) (ACOAD1), EC 1.3.8.1
   crotonoyl-CoA(4-) + H+ + NADH ⇌ Butanoyl-CoA + NAD+  (cytosol)
   Genes: ECMP0215528_RS01445

7. acyl-CoA dehydrogenase (butanoyl-CoA) (ACOAD1fi)
   Butanoyl-CoA + FAD → crotonoyl-CoA(4-) + FADH2  (cytosol)
   Genes: WP_001375943.1

8. malate decarboxylating oxidoreductase (decarboxylating) (MALDDH), EC 1.1.1.83
   D-Malate + NAD+ → CO2 + NADH + Pyruvate  (cytosol)
   Genes: ECMP0215528_RS10290 and ECMP0215528_RS10290

9. succinate-semialdehyde dehydrogenase (NAD), reversible (SSALxr), EC 1.2.1.16, 1.2.1.24
   H2O + NAD+ + Succinic semialdehyde ⇌ 2 H+ + NADH + Succinate  (cytosol)
   Genes: ECMP0215528_RS08795

10. succinate-semialdehyde dehydrogenase (NADP), reversible (SSALyr), EC 1.2.1.16
   H2O + NADP+ + Succinic semialdehyde ⇌ 2 H+ + NADPH + Succinate  (cytosol)
   Genes: ECMP0215528_RS15255

Genes: ECMP0215528_RS13580, ECMP0215528_RS21615, ECMP0215528_RS09770, ECMP0215528_RS12735, ECMP0215528_RS12730, ECMP0215528_RS01445, WP_001375943.1, ECMP0215528_RS15630, ECMP0215528_RS10290, ECMP0215528_RS08795, ECMP0215528_RS15255